1965555.0 (lanl/friendlyNets): Lysine biosynthesis
Organism: Lachnoclostridium sp. An131
16 reactions and 11 genes.
The model file names no subsystems; reactions are grouped by the subsystem or pathway that their identifiers have in BiGG, VMH, KEGG or MetaCyc, so a group may be only a fragment of its pathway.

1. N-Succinyl-LL-2,6-diaminoheptanedioate amidohydrolase, EC 3.5.1.18
   H2O + N-Succinyl-L-2,6-diaminopimelate ⇌ Succinate + LL-2,6-Diaminopimelate  (cytosol)
   Genes: WP_087165258.1

2. LL-2,6-Diaminoheptanedioate 2-epimerase, EC 5.1.1.7
   LL-2,6-Diaminopimelate ⇌ meso-2,6-Diaminopimelate  (cytosol)
   Genes: WP_087166047.1

3. UDP-N-acetylmuramoyl-L-alanyl-D-glutamate:(L)-meso-2,6-diaminoheptanedioate gamma-ligase (ADP-forming), EC 6.3.2.13
   UDP-N-acetylmuramoyl-L-alanyl-D-glutamate + ATP + meso-2,6-Diaminopimelate → ADP + Phosphate + H+ + UDP-N-acetylmuramoyl-L-alanyl-D-gamma-glutamyl-meso-2-6-diaminopimelate  (cytosol)
   Genes: WP_087164520.1

4. UDP-N-acetylmuramoyl-L-alanyl-D-glutamyl-meso-2,6-diaminoheptanedioate:D-alanyl-D-alanine ligase(ADP-forming), EC 6.3.2.10, 6.3.2.15
   ATP + Ala-Ala + UDP-N-acetylmuramoyl-L-alanyl-D-gamma-glutamyl-meso-2-6-diaminopimelate → ADP + Phosphate + H+ + UDP-N-acetylmuramoyl-L-alanyl-D-glutamyl-6-carboxy-L-lysyl-D-alanyl- D-alanine  (cytosol)
   Genes: WP_087163675.1

5. meso-2,6-diaminoheptanedioate:NADP+ oxidoreductase (deaminating), EC 1.4.1.16
   H2O + NADP + meso-2,6-Diaminopimelate ⇌ L-2-Amino-6-oxopimelate + NADPH + NH3 + H+  (cytosol)
   Genes: WP_087165308.1

6. rxn03012, EC 3.5.99.-
   L-2-Amino-6-oxopimelate → H2O + H+ + tetrahydrodipicolinate  (cytosol)

7. 2,3,4,5-Tetrahydrodipicolinate:NADP+ oxidoreductase, EC 1.3.1.26
   NADP + tetrahydrodipicolinate ⇌ NADPH + H+ + Dihydrodipicolinate  (cytosol)
   Genes: WP_087165052.1

8. 2,3,4,5-tetrahydrodipicolinate:NADP+ 4-oxidoreductase
   H2O + NADP + tetrahydrodipicolinate ⇌ NADPH + H+ + (2S,4S)-4-Hydroxy-2,3,4,5-tetrahydrodipicolinate  (cytosol)
   Genes: WP_087165052.1

9. L-aspartate-4-semialdehyde hydro-lyase [adding pyruvate and cyclizing; (2S,4S)-4-hydroxy-2,3,4,5-tetrahydrodipicolinate-forming], EC 4.3.3.7
   Pyruvate + L-Aspartate4-semialdehyde ⇌ (2S,4S)-4-Hydroxy-2,3,4,5-tetrahydrodipicolinate + H2O + H+  (cytosol)
   Genes: WP_087165051.1 or WP_087164997.1

10. 2,3,4,5-tetrahydrodipicolinate:NAD+ 4-oxidoreductase, EC 1.17.1.8
   H2O + NAD + tetrahydrodipicolinate ⇌ NADH + H+ + (2S,4S)-4-Hydroxy-2,3,4,5-tetrahydrodipicolinate  (cytosol)
   Genes: WP_087165052.1

11. Acetyl-CoA:L-2,3,4,5-tetrahydrodipicolinate N2-acetyltransferase, EC 2.3.1.89
   H2O + Acetyl-CoA + tetrahydrodipicolinate → CoA + L-2-Acetamido-6-oxopimelate  (cytosol)

12. Acetyl-L,L-diaminopimelate aminotransferase, EC 2.6.1.-
   L-2-Acetamido-6-oxopimelate + L-Glutamate → N-acetyl-LL-2,6-diaminopimelate + 2-Oxoglutarate  (cytosol)

13. N-Succinyl-L-2,6-diaminoheptanedioate:2-oxoglutarate amino-transferase, EC 2.6.1.17
   N-Succinyl-L-2,6-diaminopimelate + 2-Oxoglutarate ⇌ N-Succinyl-L-2-amino-6-oxopimelate + L-Glutamate  (cytosol)
   Genes: WP_087165248.1

14. LL-2,6-diaminoheptanedioate:2-oxoglutarate aminotransferase, EC 2.6.1.83
   2-Oxoglutarate + LL-2,6-Diaminopimelate → tetrahydrodipicolinate + H2O + L-Glutamate + H+  (cytosol)
   Genes: WP_087166048.1

15. N6-Acetyl-LL-2,6-diaminoheptanedioate amidohydrolase, EC 3.5.1.47
   H2O + N-acetyl-LL-2,6-diaminopimelate → Acetate + LL-2,6-Diaminopimelate  (cytosol)

16. meso-2,6-diaminoheptanedioate carboxy-lyase (L-lysine-forming), EC 4.1.1.20
   H+ + meso-2,6-Diaminopimelate → L-Lysine + CO2  (cytosol)
   Genes: WP_087164032.1

Genes: WP_087166047.1, WP_087164520.1, WP_087165308.1, WP_087164032.1, WP_087165248.1, WP_087166048.1, WP_087163675.1, WP_087165052.1, WP_087165258.1, WP_087165051.1, WP_087164997.1